One subsystem of EMBL GEMs Lactobacillus panis DSM 6035, a genome-scale metabolic model of Lactobacillus panis DSM 6035: 4 reactions.
The model file names no subsystems; reactions are grouped by the subsystem or pathway that their identifiers have in BiGG, VMH, KEGG or MetaCyc, so a group may be only a fragment of its pathway.

1. 3 Hydroxyacyl ACPCoA Transacylase
   (R)-3-Hydroxydodecanoyl-[acyl-carrier protein] + CoA <=> Acyl carrier protein + (R)-3-Hydroxydodecanoyl-CoA  (cytosol)

2. 3 Hydroxyacyl ACPCoA Transacylase
   (R)-3-Hydroxyoctanoyl-[acyl-carrier protein] + CoA <=> Acyl carrier protein + (R)-Hydroxyoctanoyl-CoA  (cytosol)

3. 3R  3 Hydroxyacyl CoANADP oxidoreductase, EC 1.1.1.36
   3-Oxooctanoyl-CoA + H+ + NADPH <=> NADP+ + (R)-Hydroxyoctanoyl-CoA  (cytosol)

4. R  Hydroxyacyl CoANADP oxidoreductase
   3-Oxododecanoyl-CoA + H+ + NADPH <=> NADP+ + (R)-3-Hydroxydodecanoyl-CoA  (cytosol)

Subsystem: PHAs Metabolism